Metabolic pathways - Haloarcula marismortui ATCC 33800 (part 2 of 6)
KEGG pathway hsin01100
Organism: Haloarcula marismortui ATCC 33800 (Prokaryotes > Archaea > Methanobacteriota > Haloarcula)
Genes are placed on KEGG's reference pathway by orthology. The organism may not use every step.

[Histidine degradation, histidine => N-formiminoglutamate => glutamate (module M00045, complete in this genome)]
3. 4-Imidazolone-5-propanoate <=> N-Formimino-L-glutamate. 4-Imidazolone-5-propanoate + H2O <=> N-Formimino-L-glutamate (R02288, EC 3.5.2.7). Catalysed by imidazolonepropionase: hutI (KDQ40_01835).
4. N-Formimino-L-glutamate <=> N-Formyl-L-glutamate. Reaction R02286. No gene is listed for this step.
5. N-Formyl-L-glutamate <=> L-Glutamate. Reaction R00525. No gene is listed for this step.
Alternative to steps 4-5: N-Formimino-L-glutamate <=> L-Glutamate. N-Formimino-L-glutamate + H2O <=> L-Glutamate + Formamide (R02285, EC 3.5.3.8). Catalysed by formiminoglutamase: hutG (KDQ40_01840).

[Citrate cycle, first carbon oxidation, oxaloacetate => 2-oxoglutarate (module M00010, complete in this genome)]
1. Oxaloacetate + Acetyl-CoA <=> Citrate. Citrate + CoA <=> Acetyl-CoA + H2O + Oxaloacetate (R00351, EC 2.3.3.5). Catalysed by 2-methylcitrate synthase: KDQ40_14555.
2. Citrate <=> Isocitrate. Reaction R01325 then R01900 or R01324. No gene is listed for this step.
3. Isocitrate <=> 2-Oxoglutarate. Isocitrate + NADP+ <=> Oxalosuccinate + NADPH + H+ (R01899, EC 1.1.1.42). Catalysed by isocitrate dehydrogenase: icd (KDQ40_10290). Then: Oxalosuccinate <=> 2-Oxoglutarate + CO2 (R00268, EC 1.1.1.42). Catalysed by isocitrate dehydrogenase: icd. Alternatively: Isocitrate + NADP+ <=> 2-Oxoglutarate + CO2 + NADPH + H+ (R00267, EC 1.1.1.42). Catalysed by isocitrate dehydrogenase: icd.

[Isoleucine biosynthesis, pyruvate => 2-oxobutanoate (module M00535, complete in this genome)]
1. Pyruvate <=> (R)-2-Methylmalate. Acetyl-CoA + Pyruvate + H2O <=> (R)-2-Methylmalate + CoA (R07399, EC 2.3.3.21). Catalysed by (R)-citramalate synthase: KDQ40_02255.
2. (R)-2-Methylmalate <=> 2-Methylmaleate. (R)-2-Methylmalate <=> 2-Methylmaleate + H2O (R03896, EC 4.2.1.35). Catalysed by 3-isopropylmalate/(R)-2-methylmalate dehydratase large subunit: leuC (KDQ40_08130); 3-isopropylmalate/(R)-2-methylmalate dehydratase small subunit: leuD (KDQ40_08125).
3. 2-Methylmaleate <=> D-erythro-3-Methylmalate. 2-Methylmaleate + H2O <=> D-erythro-3-Methylmalate (R03898, EC 4.2.1.35). Catalysed by 3-isopropylmalate/(R)-2-methylmalate dehydratase large subunit: leuC; 3-isopropylmalate/(R)-2-methylmalate dehydratase small subunit: leuD.
4. D-erythro-3-Methylmalate <=> 2-Oxobutanoate. 2-Oxobutanoate + CO2 + NADH + H+ <=> D-erythro-3-Methylmalate + NAD+ (R00994, EC 1.1.1.85). Catalysed by 3-isopropylmalate dehydrogenase: KDQ40_08110.

[Glycine cleavage system (module M00621, complete in this genome)]
1. Glycine + Lipoylprotein <=> [Protein]-S8-aminomethyldihydrolipoyllysine + CO2 (R03425, EC 1.4.4.2). Catalysed by glycine cleavage system P protein (glycine dehydrogenase) subunit 1: gcvPA (KDQ40_03090); glycine cleavage system P protein (glycine dehydrogenase) subunit 2: gcvPB (KDQ40_03095).
2. [Protein]-S8-aminomethyldihydrolipoyllysine + Tetrahydrofolate <=> Dihydrolipoylprotein + 5,10-Methylenetetrahydrofolate + Ammonia (R04125, EC 2.1.2.10). Catalysed by glycine cleavage system T protein (aminomethyltransferase): gcvT (KDQ40_03080), KDQ40_14365.
3. Dihydrolipoylprotein <=> Lipoylprotein. Dihydrolipoylprotein + NAD+ <=> Lipoylprotein + NADH + H+ (R03815, EC 1.8.1.4). Catalysed by dihydrolipoyl dehydrogenase: lpdA.
4. From the substrate of step 2: Glycine + Tetrahydrofolate <=> Ammonia + 5,10-Methylenetetrahydrofolate. Glycine + Tetrahydrofolate + NAD+ <=> 5,10-Methylenetetrahydrofolate + Ammonia + CO2 + NADH + H+ (R01221, EC 1.4.1.27). Catalysed by glycine cleavage system P protein (glycine dehydrogenase) subunit 1: gcvPA; glycine cleavage system P protein (glycine dehydrogenase) subunit 2: gcvPB; dihydrolipoyl dehydrogenase: lpdA; glycine cleavage system T protein (aminomethyltransferase): gcvT, KDQ40_14365; glycine cleavage system H protein: gcvH (KDQ40_03085).

[Leucine biosynthesis, 2-oxoisovalerate => 2-oxoisocaproate (module M00432, complete in this genome)]
1. 3-Methyl-2-oxobutanoic acid + Acetyl-CoA <=> alpha-Isopropylmalate. alpha-Isopropylmalate + CoA <=> Acetyl-CoA + 3-Methyl-2-oxobutanoic acid + H2O (R01213, EC 2.3.3.13). Catalysed by 2-isopropylmalate synthase: KDQ40_08155.
2. alpha-Isopropylmalate => (2R,3S)-3-Isopropylmalate. alpha-Isopropylmalate <=> 2-Isopropylmaleate + H2O (R03968, EC 4.2.1.33). Catalysed by 3-isopropylmalate/(R)-2-methylmalate dehydratase large subunit: leuC; 3-isopropylmalate/(R)-2-methylmalate dehydratase small subunit: leuD. Then: (2R,3S)-3-Isopropylmalate <=> 2-Isopropylmaleate + H2O (R04001, EC 4.2.1.33). Catalysed by 3-isopropylmalate/(R)-2-methylmalate dehydratase large subunit: leuC; 3-isopropylmalate/(R)-2-methylmalate dehydratase small subunit: leuD.
3. (2R,3S)-3-Isopropylmalate <=> 4-Methyl-2-oxopentanoate. (2R,3S)-3-Isopropylmalate + NAD+ <=> (2S)-2-Isopropyl-3-oxosuccinate + NADH + H+ (R04426, EC 1.1.1.85). Catalysed by 3-isopropylmalate dehydrogenase: KDQ40_08110. Then: 4-Methyl-2-oxopentanoate + CO2 <=> (2S)-2-Isopropyl-3-oxosuccinate (R01652). Non-enzymatic.

[Heme biosynthesis, archaea, siroheme => heme (module M00847, complete in this genome)]
1. Siroheme <=> 12,18-Didecarboxysiroheme. Siroheme <=> 12,18-Didecarboxysiroheme + 2 CO2 (R12000, EC 4.1.1.111). Catalysed by siroheme decarboxylase: KDQ40_02155, KDQ40_10785.
2. 12,18-Didecarboxysiroheme <=> Fe-coproporphyrin III (R12001). Catalysed by Fe-coproporphyrin III synthase: KDQ40_03725.
3. Fe-coproporphyrin III <=> Heme. Fe-coproporphyrin III + 2 S-Adenosyl-L-methionine <=> Heme + 2 CO2 + 2 5'-Deoxyadenosine + 2 L-Methionine (R12002, EC 1.3.98.6). Catalysed by AdoMet-dependent heme synthase: KDQ40_09975. Alternatively: Fe-coproporphyrin III + 2 Hydrogen peroxide <=> Heme + 2 CO2 + 4 H2O (R11522, EC 1.3.98.5). Catalysed by hydrogen peroxide-dependent heme synthase: KDQ40_11925.

[dTDP-L-Rha biosynthesis, Glc-1P => dTDP-L-Rha (module M00793, complete in this genome)]
1. D-Glucose 1-phosphate <=> dTDP-glucose. dTTP + D-Glucose 1-phosphate <=> Diphosphate + dTDP-glucose (R02328, EC 2.7.7.24). Catalysed by glucose-1-phosphate thymidylyltransferase: KDQ40_01020, KDQ40_02810, KDQ40_05135, KDQ40_07010, KDQ40_11275, KDQ40_11290, KDQ40_15430, KDQ40_20180; UDP-N-acetylglucosamine diphosphorylase / glucose-1-phosphate thymidylyltransferase / UDP-N-acetylgalactosamine diphosphorylase / glucosamine-1-phosphate N-acetyltransferase / galactosamine-1-phosphate N-acetyltransferase: KDQ40_05000.
2. dTDP-glucose <=> dTDP-4-oxo-6-deoxy-D-glucose. dTDP-glucose <=> dTDP-4-oxo-6-deoxy-D-glucose + H2O (R06513, EC 4.2.1.46). Catalysed by dTDP-glucose 4,6-dehydratase: rfbB (KDQ40_02825), rfbB (KDQ40_05150).
3. dTDP-4-oxo-6-deoxy-D-glucose <=> dTDP-4-dehydro-beta-L-rhamnose (R06514, EC 5.1.3.13). Catalysed by dTDP-4-dehydrorhamnose 3,5-epimerase: KDQ40_02805, KDQ40_05130.
4. dTDP-4-dehydro-beta-L-rhamnose <=> dTDP-L-rhamnose. dTDP-L-rhamnose + NADP+ <=> dTDP-4-dehydro-beta-L-rhamnose + NADPH + H+ (R02777, EC 1.1.1.133). Catalysed by dTDP-4-dehydrorhamnose reductase: rfbD (KDQ40_02820), rfbD (KDQ40_05145).

[UDP-GlcNAc biosynthesis, prokaryotes, Fru-6P => UDP-GlcNAc (module M00909, complete in this genome)]
1. D-Fructose 6-phosphate <=> D-Glucosamine 6-phosphate. L-Glutamine + D-Fructose 6-phosphate <=> L-Glutamate + D-Glucosamine 6-phosphate (R00768, EC 2.6.1.16). Catalysed by glutamine---fructose-6-phosphate transaminase (isomerizing): glmS (KDQ40_11285).
2. D-Glucosamine 6-phosphate <=> alpha-D-Glucosamine 1-phosphate. alpha-D-Glucosamine 1-phosphate <=> D-Glucosamine 6-phosphate (R02060, EC 5.4.2.10). Catalysed by phosphoglucosamine mutase: glmM (KDQ40_14270).
3. alpha-D-Glucosamine 1-phosphate <=> N-Acetyl-alpha-D-glucosamine 1-phosphate. Acetyl-CoA + alpha-D-Glucosamine 1-phosphate <=> CoA + N-Acetyl-alpha-D-glucosamine 1-phosphate (R05332, EC 2.3.1.157). Catalysed by UDP-N-acetylglucosamine diphosphorylase / glucose-1-phosphate thymidylyltransferase / UDP-N-acetylgalactosamine diphosphorylase / glucosamine-1-phosphate N-acetyltransferase / galactosamine-1-phosphate N-acetyltransferase: KDQ40_05000.
4. N-Acetyl-alpha-D-glucosamine 1-phosphate <=> UDP-N-acetyl-alpha-D-glucosamine. UTP + N-Acetyl-alpha-D-glucosamine 1-phosphate <=> Diphosphate + UDP-N-acetyl-alpha-D-glucosamine (R00416, EC 2.7.7.23). Catalysed by UDP-N-acetylglucosamine diphosphorylase / glucose-1-phosphate thymidylyltransferase / UDP-N-acetylgalactosamine diphosphorylase / glucosamine-1-phosphate N-acetyltransferase / galactosamine-1-phosphate N-acetyltransferase: KDQ40_05000.

[C10-C20 isoprenoid biosynthesis, bacteria (module M00364, complete in this genome)]
1. Dimethylallyl diphosphate + Isopentenyl diphosphate <=> Geranyl diphosphate. Dimethylallyl diphosphate + Isopentenyl diphosphate <=> Diphosphate + Geranyl diphosphate (R01658, EC 2.5.1.1). Catalysed by geranylgeranyl diphosphate synthase, type I: KDQ40_09315, KDQ40_11695.
2. Geranyl diphosphate + Isopentenyl diphosphate <=> trans,trans-Farnesyl diphosphate. Geranyl diphosphate + Isopentenyl diphosphate <=> Diphosphate + trans,trans-Farnesyl diphosphate (R02003, EC 2.5.1.10). Catalysed by geranylgeranyl diphosphate synthase, type I: KDQ40_09315, KDQ40_11695.
3. trans,trans-Farnesyl diphosphate + Isopentenyl diphosphate <=> Geranylgeranyl diphosphate. trans,trans-Farnesyl diphosphate + Isopentenyl diphosphate <=> Diphosphate + Geranylgeranyl diphosphate (R02061, EC 2.5.1.29). Catalysed by geranylgeranyl diphosphate synthase, type I: KDQ40_09315, KDQ40_11695.

[Propanoyl-CoA metabolism, propanoyl-CoA => succinyl-CoA (module M00741, complete in this genome)]
1. Propanoyl-CoA <=> (S)-Methylmalonyl-CoA. ATP + Propanoyl-CoA + HCO3- <=> ADP + Orthophosphate + (S)-Methylmalonyl-CoA (R01859, EC 6.4.1.3). Catalysed by acetyl-CoA/propionyl-CoA/long-chain acyl-CoA carboxylase, biotin carboxylase, biotin carboxyl carrier protein: KDQ40_09685, KDQ40_16795; acetyl-CoA/propionyl-CoA carboxylase carboxyl transferase subunit: KDQ40_05740, KDQ40_09675; acetyl-CoA/propionyl-CoA carboxylase, PccX subunit: KDQ40_05745, KDQ40_09680.
2. (S)-Methylmalonyl-CoA <=> (R)-Methylmalonyl-CoA. (R)-Methylmalonyl-CoA <=> (S)-Methylmalonyl-CoA (R02765, EC 5.1.99.1). Catalysed by methylmalonyl-CoA/ethylmalonyl-CoA epimerase: mce (KDQ40_07000), KDQ40_16915.
3. (R)-Methylmalonyl-CoA <=> Succinyl-CoA (R00833, EC 5.4.99.2). Catalysed by methylmalonyl-CoA mutase, N-terminal domain: KDQ40_04125, KDQ40_06995; methylmalonyl-CoA mutase, C-terminal domain: KDQ40_05600.

[Pyruvate oxidation, pyruvate => acetyl-CoA (module M00307, complete in this genome)]
1. Pyruvate + Thiamin diphosphate => 2-(alpha-Hydroxyethyl)thiamine diphosphate. Pyruvate + Thiamin diphosphate <=> 2-(alpha-Hydroxyethyl)thiamine diphosphate + CO2 (R00014, EC 1.2.4.1, 2.2.1.6). Catalysed by pyruvate dehydrogenase E1 component subunit alpha: pdhA (KDQ40_09015), pdhA (KDQ40_12590), pdhA (KDQ40_17035); pyruvate dehydrogenase E1 component subunit beta: KDQ40_12595, KDQ40_17040; acetolactate synthase I/II/III large subunit: ilvB, KDQ40_09075, KDQ40_17000; acetolactate synthase I/III small subunit: ilvN.
2. 2-(alpha-Hydroxyethyl)thiamine diphosphate + Enzyme N6-(lipoyl)lysine <=> [Dihydrolipoyllysine-residue acetyltransferase] S-acetyldihydrolipoyllysine + Thiamin diphosphate (R03270, EC 1.2.4.1). Catalysed by pyruvate dehydrogenase E1 component subunit alpha: pdhA; pyruvate dehydrogenase E1 component subunit beta: KDQ40_12595, KDQ40_17040.
3. [Dihydrolipoyllysine-residue acetyltransferase] S-acetyldihydrolipoyllysine => Acetyl-CoA + Enzyme N6-(dihydrolipoyl)lysine. Acetyl-CoA + Enzyme N6-(dihydrolipoyl)lysine <=> CoA + [Dihydrolipoyllysine-residue acetyltransferase] S-acetyldihydrolipoyllysine (R02569, EC 2.3.1.12). Catalysed by pyruvate dehydrogenase E2 component (dihydrolipoyllysine-residue acetyltransferase): KDQ40_12600, KDQ40_17045.
Alternative to steps 1-3: Pyruvate <=> Acetyl-CoA. Pyruvate + CoA + NAD+ <=> Acetyl-CoA + CO2 + NADH + H+ (R00209, EC 1.2.1.104). Catalysed by pyruvate dehydrogenase E1 component subunit alpha: pdhA; pyruvate dehydrogenase E1 component subunit beta: KDQ40_12595, KDQ40_17040; dihydrolipoyl dehydrogenase: lpdA; pyruvate dehydrogenase E2 component (dihydrolipoyllysine-residue acetyltransferase): KDQ40_12600, KDQ40_17045. Alternatively: 2 Reduced ferredoxin + Acetyl-CoA + CO2 + 2 H+ <=> 2 Oxidized ferredoxin + Pyruvate + CoA (R01196, EC 1.2.7.1, 1.2.7.11). Catalysed by pyruvate ferredoxin oxidoreductase alpha subunit: KDQ40_04150; pyruvate ferredoxin oxidoreductase beta subunit: KDQ40_04145; 2-oxoglutarate/2-oxoacid ferredoxin oxidoreductase subunit alpha: KDQ40_06645; 2-oxoglutarate/2-oxoacid ferredoxin oxidoreductase subunit beta: KDQ40_06640.
4. Enzyme N6-(dihydrolipoyl)lysine <=> Enzyme N6-(lipoyl)lysine. Reaction R07618 (lpdA), as in step 3 of module M00011.

[Arginine biosynthesis, ornithine => arginine (module M00844, complete in this genome)]
1. Carbamoyl phosphate + L-Ornithine <=> L-Citrulline. Carbamoyl phosphate + L-Ornithine <=> Orthophosphate + L-Citrulline (R01398, EC 2.1.3.3). Catalysed by ornithine carbamoyltransferase: argF (KDQ40_13820).
2. L-Citrulline + L-Aspartate <=> N-(L-Arginino)succinate. ATP + L-Citrulline + L-Aspartate <=> AMP + Diphosphate + N-(L-Arginino)succinate (R01954, EC 6.3.4.5). Catalysed by argininosuccinate synthase: KDQ40_13780.
3. N-(L-Arginino)succinate <=> L-Arginine + Fumarate. N-(L-Arginino)succinate <=> Fumarate + L-Arginine (R01086, EC 4.3.2.1). Catalysed by argininosuccinate lyase: argH (KDQ40_13785).

[Cysteine biosynthesis, serine => cysteine (module M00021, complete in this genome)]
1. L-Serine <=> O-Acetyl-L-serine. L-Serine + Acetyl-CoA <=> O-Acetyl-L-serine + CoA (R00586, EC 2.3.1.30). Catalysed by serine O-acetyltransferase: cysE (KDQ40_04965), KDQ40_19660.
2. O-Acetyl-L-serine + Hydrogen sulfide <=> L-Cysteine. O-Acetyl-L-serine + Hydrogen sulfide <=> L-Cysteine + Acetate (R00897, EC 2.5.1.47). Catalysed by cysteine synthase: KDQ40_04295, cysK (KDQ40_09065).

[Assimilatory nitrate reduction, nitrate => ammonia (module M00531, complete in this genome)]
1. Nitrate <=> Nitrite. Nitrite + Acceptor + H2O <=> Nitrate + Reduced acceptor (R00798, EC 1.7.99.-). Catalysed by nitrate reductase / nitrite oxidoreductase, alpha subunit: KDQ40_04460; nitrate reductase / nitrite oxidoreductase, beta subunit: KDQ40_04455; assimilatory nitrate reductase catalytic subunit: KDQ40_14035.
2. Nitrite <=> Ammonia. Ammonia + 2 H2O + 6 Oxidized ferredoxin <=> Nitrite + 6 Reduced ferredoxin + 6 H+ (R00790, EC 1.7.7.1). Catalysed by ferredoxin-nitrite reductase: KDQ40_12390, KDQ40_14045.

[UDP-ManNAcA biosynthesis, UDP-GlcNAc => UDP-ManNAcA (module M01014, complete in this genome)]
1. UDP-N-acetyl-alpha-D-glucosamine <=> UDP-N-acetyl-D-mannosamine (R00420, EC 5.1.3.14). Catalysed by UDP-N-acetylglucosamine 2-epimerase (non-hydrolysing): wecB (KDQ40_18920).
2. UDP-N-acetyl-D-mannosamine <=> UDP-N-acetyl-D-mannosaminouronate. UDP-N-acetyl-D-mannosamine + 2 NAD+ + H2O <=> UDP-N-acetyl-D-mannosaminouronate + 2 NADH + 2 H+ (R03317, EC 1.1.1.336). Catalysed by UDP-N-acetyl-D-mannosaminuronic acid dehydrogenase: KDQ40_18915.

[beta-Oxidation (module M00087, partly present)]
1. Palmitoyl-CoA <=> trans-Hexadec-2-enoyl-CoA. Palmitoyl-CoA + FAD <=> trans-Hexadec-2-enoyl-CoA + FADH2 (R01279, EC 1.3.8.7). Catalysed by acyl-CoA dehydrogenase: KDQ40_00925, KDQ40_16790.
2. trans-Hexadec-2-enoyl-CoA <=> (S)-3-Hydroxyhexadecanoyl-CoA. Reaction R04738. No gene is listed for this step.
3. (S)-3-Hydroxyhexadecanoyl-CoA <=> 3-Oxopalmitoyl-CoA. Reaction R04737. No gene is listed for this step.
4. 3-Oxopalmitoyl-CoA <=> Tetradecanoyl-CoA + Acetyl-CoA. Tetradecanoyl-CoA + Acetyl-CoA <=> CoA + 3-Oxopalmitoyl-CoA (R03991, EC 2.3.1.16). Catalysed by acetyl-CoA acyltransferase: KDQ40_12780, KDQ40_16890.
5. Tetradecanoyl-CoA <=> trans-Tetradec-2-enoyl-CoA. Tetradecanoyl-CoA + FAD <=> trans-Tetradec-2-enoyl-CoA + FADH2 (R03990, EC 1.3.8.7). Catalysed by acyl-CoA dehydrogenase: KDQ40_00925, KDQ40_16790.
6. trans-Tetradec-2-enoyl-CoA <=> (S)-3-Hydroxytetradecanoyl-CoA. Reaction R04740. No gene is listed for this step.
7. (S)-3-Hydroxytetradecanoyl-CoA <=> 3-Oxotetradecanoyl-CoA. Reaction R04739. No gene is listed for this step.
8. 3-Oxotetradecanoyl-CoA <=> Lauroyl-CoA + Acetyl-CoA. Lauroyl-CoA + Acetyl-CoA <=> CoA + 3-Oxotetradecanoyl-CoA (R03858, EC 2.3.1.16). Catalysed by acetyl-CoA acyltransferase: KDQ40_12780, KDQ40_16890.
9. Lauroyl-CoA <=> 2-trans-Dodecenoyl-CoA. Lauroyl-CoA + FAD <=> 2-trans-Dodecenoyl-CoA + FADH2 (R03857, EC 1.3.8.7). Catalysed by acyl-CoA dehydrogenase: KDQ40_00925, KDQ40_16790.
10. 2-trans-Dodecenoyl-CoA <=> (S)-3-Hydroxydodecanoyl-CoA. Reaction R04170. No gene is listed for this step.
11. (S)-3-Hydroxydodecanoyl-CoA <=> 3-Oxododecanoyl-CoA. Reaction R04741. No gene is listed for this step.
12. 3-Oxododecanoyl-CoA <=> Decanoyl-CoA + Acetyl-CoA. Decanoyl-CoA + Acetyl-CoA <=> CoA + 3-Oxododecanoyl-CoA (R04742, EC 2.3.1.16). Catalysed by acetyl-CoA acyltransferase: KDQ40_12780, KDQ40_16890.
13. Decanoyl-CoA <=> trans-Dec-2-enoyl-CoA. Decanoyl-CoA + FAD <=> trans-Dec-2-enoyl-CoA + FADH2 (R04754, EC 1.3.8.7). Catalysed by acyl-CoA dehydrogenase: KDQ40_00925, KDQ40_16790.
14. trans-Dec-2-enoyl-CoA <=> (S)-Hydroxydecanoyl-CoA. Reaction R04744. No gene is listed for this step.
15. (S)-Hydroxydecanoyl-CoA <=> 3-Oxodecanoyl-CoA. Reaction R04743. No gene is listed for this step.
16. 3-Oxodecanoyl-CoA <=> Octanoyl-CoA + Acetyl-CoA. Octanoyl-CoA + Acetyl-CoA <=> CoA + 3-Oxodecanoyl-CoA (R03778, EC 2.3.1.16). Catalysed by acetyl-CoA acyltransferase: KDQ40_12780, KDQ40_16890.
17. Octanoyl-CoA <=> trans-Oct-2-enoyl-CoA. Octanoyl-CoA + FAD <=> trans-Oct-2-enoyl-CoA + FADH2 (R03777, EC 1.3.8.7). Catalysed by acyl-CoA dehydrogenase: KDQ40_00925, KDQ40_16790.
18. trans-Oct-2-enoyl-CoA <=> (S)-3-Hydroxyoctanoyl-CoA. Reaction R04746. No gene is listed for this step.
19. (S)-3-Hydroxyoctanoyl-CoA <=> 3-Oxooctanoyl-CoA. Reaction R04745. No gene is listed for this step.
20. 3-Oxooctanoyl-CoA <=> Hexanoyl-CoA + Acetyl-CoA. Hexanoyl-CoA + Acetyl-CoA <=> CoA + 3-Oxooctanoyl-CoA (R04747, EC 2.3.1.16). Catalysed by acetyl-CoA acyltransferase: KDQ40_12780, KDQ40_16890.
21. Hexanoyl-CoA <=> trans-Hex-2-enoyl-CoA. Hexanoyl-CoA + FAD <=> trans-Hex-2-enoyl-CoA + FADH2 (R04751, EC 1.3.8.1, 1.3.8.7). Catalysed by butyryl-CoA dehydrogenase: KDQ40_04980; acyl-CoA dehydrogenase: KDQ40_00925, KDQ40_16790.
22. trans-Hex-2-enoyl-CoA <=> (S)-Hydroxyhexanoyl-CoA. Reaction R04749. No gene is listed for this step.
23. (S)-Hydroxyhexanoyl-CoA <=> 3-Oxohexanoyl-CoA. Reaction R04748. No gene is listed for this step.
24. 3-Oxohexanoyl-CoA <=> Butanoyl-CoA + Acetyl-CoA. Acetyl-CoA + Butanoyl-CoA <=> CoA + 3-Oxohexanoyl-CoA (R01177, EC 2.3.1.16, 2.3.1.9). Catalysed by acetyl-CoA C-acetyltransferase: KDQ40_05620, KDQ40_05765, KDQ40_09945, KDQ40_16615, KDQ40_16880; acetyl-CoA acyltransferase: KDQ40_12780, KDQ40_16890.
25. Butanoyl-CoA <=> Crotonoyl-CoA. Butanoyl-CoA + FAD <=> FADH2 + Crotonoyl-CoA (R01175, EC 1.3.8.1, 1.3.8.7). Catalysed by butyryl-CoA dehydrogenase: KDQ40_04980; acyl-CoA dehydrogenase: KDQ40_00925, KDQ40_16790.
26. Crotonoyl-CoA <=> (S)-3-Hydroxybutanoyl-CoA. (S)-3-Hydroxybutanoyl-CoA <=> Crotonoyl-CoA + H2O (R03026, EC 4.2.1.150, 4.2.1.17). Catalysed by short-chain-enoyl-CoA hydratase: KDQ40_16900; enoyl-CoA hydratase / 3-hydroxyacyl-CoA dehydrogenase: KDQ40_00930, KDQ40_04985.
27. (S)-3-Hydroxybutanoyl-CoA <=> Acetoacetyl-CoA. (S)-3-Hydroxybutanoyl-CoA + NAD+ <=> Acetoacetyl-CoA + NADH + H+ (R01975, EC 1.1.1.35). Catalysed by enoyl-CoA hydratase / 3-hydroxyacyl-CoA dehydrogenase: KDQ40_00930, KDQ40_04985.
28. Acetoacetyl-CoA <=> Acetyl-CoA. Reaction R00238 (KDQ40_05620, KDQ40_05765, KDQ40_09945, KDQ40_16615, KDQ40_16880, KDQ40_12780, KDQ40_16890), as in step 1 of module M00849.

[Tetrahydrofolate biosynthesis, GTP => THF (module M00126, partly present)]
1. GTP <=> Formamidopyrimidine nucleoside triphosphate. GTP + H2O <=> Formamidopyrimidine nucleoside triphosphate (R00428, EC 3.5.4.16). Catalysed by GTP cyclohydrolase IA: KDQ40_19435.
2. Formamidopyrimidine nucleoside triphosphate <=> 2,5-Diaminopyrimidine nucleoside triphosphate. Formamidopyrimidine nucleoside triphosphate + H2O <=> 2,5-Diaminopyrimidine nucleoside triphosphate + Formate (R05046, EC 3.5.4.16). Catalysed by GTP cyclohydrolase IA: KDQ40_19435.
3. 2,5-Diaminopyrimidine nucleoside triphosphate <=> 2,5-Diamino-6-(5'-triphosphoryl-3',4'-trihydroxy-2'-oxopentyl)-amino-4-oxopyrimidine (R05048, EC 3.5.4.16). Catalysed by GTP cyclohydrolase IA: KDQ40_19435.
4. 2,5-Diamino-6-(5'-triphosphoryl-3',4'-trihydroxy-2'-oxopentyl)-amino-4-oxopyrimidine <=> 7,8-Dihydroneopterin 3'-triphosphate. 7,8-Dihydroneopterin 3'-triphosphate + H2O <=> 2,5-Diamino-6-(5'-triphosphoryl-3',4'-trihydroxy-2'-oxopentyl)-amino-4-oxopyrimidine (R04639, EC 3.5.4.16). Catalysed by GTP cyclohydrolase IA: KDQ40_19435.
5. 7,8-Dihydroneopterin 3'-triphosphate <=> Dihydroneopterin phosphate. Reaction R04638. No gene is listed for this step.
6. Dihydroneopterin phosphate <=> 7,8-Dihydroneopterin. Reaction R04621. No gene is listed for this step.
Alternative to steps 5-6: 7,8-Dihydroneopterin 3'-triphosphate <=> 7,8-Dihydroneopterin. 7,8-Dihydroneopterin 3'-triphosphate + 3 H2O <=> 7,8-Dihydroneopterin + 3 Orthophosphate (R04620, EC 3.1.3.1). Catalysed by alkaline phosphatase D: KDQ40_08420.
7. 7,8-Dihydroneopterin <=> 6-(Hydroxymethyl)-7,8-dihydropterin. 7,8-Dihydroneopterin <=> Glycolaldehyde + 6-(Hydroxymethyl)-7,8-dihydropterin (R03504, EC 4.1.2.25). Catalysed by dihydroneopterin aldolase: KDQ40_15550.
8. 6-(Hydroxymethyl)-7,8-dihydropterin <=> 6-Hydroxymethyl-7,8-dihydropterin diphosphate. ATP + 6-(Hydroxymethyl)-7,8-dihydropterin <=> AMP + 6-Hydroxymethyl-7,8-dihydropterin diphosphate (R03503, EC 2.7.6.3). Catalysed by 2-amino-4-hydroxy-6-hydroxymethyldihydropteridine diphosphokinase: KDQ40_08595.
9. From the product of step 7: 6-(Hydroxymethyl)-7,8-dihydropterin <=> Dihydropteroate. 6-(Hydroxymethyl)-7,8-dihydropterin + 4-Aminobenzoate <=> Dihydropteroate + H2O (R03066, EC 2.5.1.15). Catalysed by dihydropteroate synthase: KDQ40_08550; dihydrofolate synthase / dihydropteroate synthase: folP (KDQ40_08855), folP (KDQ40_19450).
10. From the product of step 8: 6-Hydroxymethyl-7,8-dihydropterin diphosphate <=> Dihydropteroate. 6-Hydroxymethyl-7,8-dihydropterin diphosphate + 4-Aminobenzoate <=> Diphosphate + Dihydropteroate (R03067, EC 2.5.1.15). Catalysed by dihydropteroate synthase: KDQ40_08550; dihydrofolate synthase / dihydropteroate synthase: folP.
11. Dihydropteroate <=> Dihydrofolate. ATP + Dihydropteroate + L-Glutamate <=> ADP + Orthophosphate + Dihydrofolate (R02237, EC 6.3.2.12). Catalysed by dihydrofolate synthase / dihydropteroate synthase: folP.
12. Dihydrofolate <=> Tetrahydrofolate. Tetrahydrofolate + NAD+ <=> Dihydrofolate + NADH + H+ (R00936, EC 1.5.1.3). Catalysed by dihydrofolate reductase: KDQ40_05980, KDQ40_19535. Alternatively: Tetrahydrofolate + NADP+ <=> Dihydrofolate + NADPH + H+ (R00939, EC 1.5.1.3). Catalysed by dihydrofolate reductase: KDQ40_05980, KDQ40_19535.

[Methylaspartate cycle (module M00740, partly present)]
1. Oxaloacetate + Acetyl-CoA <=> Citrate. Reaction R00351 (KDQ40_14555), as in step 1 of module M00010.
2. Citrate <=> cis-Aconitate. Reaction R01325. No gene is listed for this step.
3. cis-Aconitate <=> Isocitrate. Reaction R01900. No gene is listed for this step.
4. Isocitrate <=> Oxalosuccinate. Reaction R01899 (icd), as in step 3 of module M00010.
5. Oxalosuccinate <=> 2-Oxoglutarate. Reaction R00268 (icd), as in step 3 of module M00010.
6. 2-Oxoglutarate <=> L-Glutamate. L-Glutamate + NADP+ + H2O <=> 2-Oxoglutarate + Ammonia + NADPH + H+ (R00248, EC 1.4.1.3). Catalysed by glutamate dehydrogenase (NAD(P)+): KDQ40_06370, KDQ40_07310, KDQ40_20450.
7. L-Glutamate <=> L-threo-3-Methylaspartate. L-threo-3-Methylaspartate <=> L-Glutamate (R00262, EC 5.4.99.1). Catalysed by methylaspartate mutase sigma subunit: KDQ40_05390, KDQ40_06785; methylaspartate mutase epsilon subunit: KDQ40_06780.
8. L-threo-3-Methylaspartate <=> Mesaconate. L-threo-3-Methylaspartate <=> Mesaconate + Ammonia (R03696, EC 4.3.1.2). Catalysed by methylaspartate ammonia-lyase: KDQ40_06775.
9. Mesaconate <=> 2-Methylfumaryl-CoA. Succinyl-CoA + Mesaconate <=> Succinate + 2-Methylfumaryl-CoA (R10904, EC 2.8.3.26). Catalysed by succinyl-CoA:mesaconate CoA transferase: KDQ40_06790.
10. 2-Methylfumaryl-CoA <=> L-erythro-3-Methylmalyl-CoA. L-erythro-3-Methylmalyl-CoA <=> 2-Methylfumaryl-CoA + H2O (R05076, EC 4.2.1.148). Catalysed by 2-methylfumaryl-CoA hydratase: KDQ40_06770.
11. L-erythro-3-Methylmalyl-CoA <=> Glyoxylate. Propanoyl-CoA + Glyoxylate <=> L-erythro-3-Methylmalyl-CoA (R00934, EC 4.1.3.24). Catalysed by beta-methylmalyl-CoA/(S)-malyl-CoA lyase: KDQ40_06765.
12. Glyoxylate + Acetyl-CoA <=> L-Malyl-CoA. L-Malyl-CoA <=> Acetyl-CoA + Glyoxylate (R00473, EC 4.1.3.24). Catalysed by bifunctional (S)-malyl-CoA lyase/thioesterase: KDQ40_00995.
13. L-Malyl-CoA <=> (S)-Malate. L-Malyl-CoA + H2O <=> (S)-Malate + CoA (R10612, EC 3.1.2.30). Catalysed by bifunctional (S)-malyl-CoA lyase/thioesterase: KDQ40_00995.
14. (S)-Malate <=> Oxaloacetate. Reaction R00342 (KDQ40_13695), as in step 7 of module M00011.

[Cobalamin biosynthesis, anaerobic, uroporphyrinogen III => sirohydrochlorin => cobyrinate a,c-diamide (module M00924, partly present)]
1. Uroporphyrinogen III <=> Precorrin 2. 2 S-Adenosyl-L-methionine + Uroporphyrinogen III <=> 2 S-Adenosyl-L-homocysteine + Precorrin 2 (R03194, EC 2.1.1.107). Catalysed by uroporphyrin-III C-methyltransferase: cobA (KDQ40_11975).
2. Precorrin 2 <=> Sirohydrochlorin. Precorrin 2 + NAD+ <=> Sirohydrochlorin + NADH + H+ (R03947, EC 1.3.1.76). Catalysed by precorrin-2 dehydrogenase: KDQ40_02160.
3. Sirohydrochlorin <=> Cobalt-sirohydrochlorin. Sirohydrochlorin + Cobalt ion <=> Cobalt-sirohydrochlorin + 2 H+ (R05807, EC 4.99.1.3). Catalysed by sirohydrochlorin cobaltochelatase: KDQ40_04060, KDQ40_12315.
4. Cobalt-sirohydrochlorin <=> Cobalt-factor III. Cobalt-sirohydrochlorin + S-Adenosyl-L-methionine <=> Cobalt-factor III + S-Adenosyl-L-homocysteine (R05808, EC 2.1.1.151). Catalysed by precorrin-2/cobalt-factor-2 C20-methyltransferase: KDQ40_12355.
5. Cobalt-factor III <=> Cobalt-precorrin 4. S-Adenosyl-L-methionine + Cobalt-factor III + Reduced acceptor <=> S-Adenosyl-L-homocysteine + Cobalt-precorrin 4 + Acceptor (R11580, EC 2.1.1.272). Catalysed by precorrin-3B C17-methyltransferase / cobalt-factor III methyltransferase: cobJ (KDQ40_12330), KDQ40_12335.
6. Cobalt-precorrin 4 <=> Cobalt-precorrin 5A. Cobalt-precorrin 4 + S-Adenosyl-L-methionine <=> Cobalt-precorrin 5A + S-Adenosyl-L-homocysteine (R05810, EC 2.1.1.271). Catalysed by precorrin-4/cobalt-precorrin-4 C11-methyltransferase: KDQ40_12350.
7. Cobalt-precorrin 5A <=> Cobalt-precorrin 5B. Cobalt-precorrin 5A + H2O <=> Cobalt-precorrin 5B + Acetaldehyde (R07772, EC 3.7.1.12). Catalysed by cobalt-precorrin 5A hydrolase: cbiG (KDQ40_12345).
8. Cobalt-precorrin 5B <=> Cobalt-precorrin 6. Reaction R07773. No gene is listed for this step.
9. Cobalt-precorrin 6 <=> Cobalt-dihydro-precorrin 6. Reaction R05812. No gene is listed for this step.
10. Cobalt-dihydro-precorrin 6 <=> Cobalt-precorrin 7. Cobalt-dihydro-precorrin 6 + S-Adenosyl-L-methionine <=> Cobalt-precorrin 7 + S-Adenosyl-L-homocysteine + CO2 (R07774, EC 2.1.1.196). Catalysed by cobalt-precorrin-6B (C15)-methyltransferase: cbiT (KDQ40_12360).
11. Cobalt-precorrin 7 <=> Cobalt-precorrin 8. Cobalt-precorrin 7 + S-Adenosyl-L-methionine <=> Cobalt-precorrin 8 + S-Adenosyl-L-homocysteine (R07775, EC 2.1.1.289). Catalysed by cobalt-precorrin-7 (C5)-methyltransferase: KDQ40_12270.
12. Cobalt-precorrin 8 <=> Cobyrinate (R05814, EC 5.4.99.60). Catalysed by precorrin-8X/cobalt-precorrin-8 methylmutase: KDQ40_12275.
13. Cobyrinate <=> Cob(II)yrinate a,c diamide. Cobyrinate + 2 L-Glutamine + 2 ATP + 2 H2O <=> Cob(II)yrinate a,c diamide + 2 L-Glutamate + 2 ADP + 2 Orthophosphate (R05815, EC 6.3.5.11). Catalysed by cobyrinic acid a,c-diamide synthase: KDQ40_04890.

[Dicarboxylate-hydroxybutyrate cycle (module M00374, partly present)]
1. Acetyl-CoA <=> Pyruvate. Reaction R01196 (KDQ40_04150, KDQ40_04145, KDQ40_06645, KDQ40_06640), as in the alternative to steps 1-3 of module M00307.
2. Pyruvate <=> Phosphoenolpyruvate. ATP + Pyruvate + H2O <=> AMP + Phosphoenolpyruvate + Orthophosphate (R00199, EC 2.7.9.2). Catalysed by pyruvate, water dikinase: ppsA (KDQ40_01810).
3. Phosphoenolpyruvate <=> Oxaloacetate. Orthophosphate + Oxaloacetate <=> H2O + Phosphoenolpyruvate + CO2 (R00345, EC 4.1.1.31). Catalysed by phosphoenolpyruvate carboxylase: ppc (KDQ40_07170).
4. Oxaloacetate <=> (S)-Malate. Reaction R00342 (KDQ40_13695), as in step 7 of module M00011.
5. (S)-Malate <=> Fumarate. Reaction R01082 (KDQ40_09570), as in step 6 of module M00011.
6. Fumarate <=> Succinate. Reaction R02164 (KDQ40_04915, KDQ40_09045, KDQ40_04935, sdhC, KDQ40_04940), as in step 5 of module M00011.
7. Succinate <=> Succinyl-CoA. Reaction R00405 (sucD, sucC), as in step 4 of module M00011.
8. Succinyl-CoA <=> Succinate semialdehyde. Reaction R09280. No gene is listed for this step.
9. Succinate semialdehyde <=> 4-Hydroxybutanoic acid. Reaction R09281. No gene is listed for this step.
10. 4-Hydroxybutanoic acid <=> 4-Hydroxybutyryl-CoA. Reaction R09279. No gene is listed for this step.
11. 4-Hydroxybutyryl-CoA <=> Crotonoyl-CoA. Reaction R10782. No gene is listed for this step.
12. Crotonoyl-CoA <=> (S)-3-Hydroxybutanoyl-CoA. Reaction R03026 (KDQ40_16900, KDQ40_00930, KDQ40_04985), as in step 26 of module M00087.
13. (S)-3-Hydroxybutanoyl-CoA <=> Acetoacetyl-CoA. Reaction R01975 (KDQ40_00930, KDQ40_04985), as in step 27 of module M00087.
14. Acetoacetyl-CoA <=> Acetyl-CoA. Reaction R00238 (KDQ40_05620, KDQ40_05765, KDQ40_09945, KDQ40_16615, KDQ40_16880, KDQ40_12780, KDQ40_16890), as in step 1 of module M00849.

[Glycolysis (Embden-Meyerhof pathway), glucose => pyruvate (module M00001, partly present)]
1. alpha-D-Glucose <=> alpha-D-Glucose 6-phosphate. ATP + alpha-D-Glucose <=> ADP + alpha-D-Glucose 6-phosphate (R01786, EC 2.7.1.2). Catalysed by glucokinase: KDQ40_07230.
2. alpha-D-Glucose 6-phosphate <=> D-Fructose 6-phosphate (R13199, EC 5.3.1.9). Catalysed by glucose-6-phosphate isomerase: KDQ40_11395.
3. D-Fructose 6-phosphate <=> D-Fructose 1,6-bisphosphate. Reaction R00756 or R05805. No gene is listed for this step.
